3,8-divinyl-chlorophyllide a biosynthesis II (anaerobic) in Ectocarpus
Subsystem of phaeogem Ectocarpus sp6 SP, a genome-scale metabolic model of Ectocarpus. It holds 5 reactions and 15 genes.

- 2 H2O + 3,8-divinyl protochlorophyllide a + 2 a reduced ferredoxin [iron-sulfur] cluster + 2 ATP -> chlorophyllide a2 + 2 an oxidized ferredoxin [iron-sulfur] cluster + 2 ADP + 2 phosphate in the cytosol. RXN-17485, encoded by (Ecto_sp6_S_contig202_6368_1) or (Ecto_sp6_S_contig177_5080_1).
- ATP + protoporphyrin IX + Mg2+ + H2O -> 3 H+ + Mg-protoporphyrin + phosphate + ADP in the cytosol. Mg-protoporphyrin IX magnesium-lyase, encoded by (Ecto_sp6_S_contig45_12477_1 and Ecto_sp6_S_contig45_12475_1) or (Ecto_sp6_S_contig170_4996_1) or (Ecto_sp6_S_contig29_8557_1) or (Ecto_sp6_S_contig45_12475_1) or (Ecto_sp6_S_contig202_6370_1) or (Ecto_sp6_S_contig19_5586_1) or (Ecto_sp6_S_contig45_12477_1) or (Ecto_sp6_S_contig45_12476_1).
- S-adenosyl-L-methionine + Mg-protoporphyrin -> magnesium-protoporphyrin IX 13-monomethyl ester + S-adenosyl-L-homocysteine in the cytosol. S-adenosyl-L-methionine:magnesium-protoporphyrin-IX, encoded by Ecto_sp6_S_contig39_11048_1.
- uroporphyrinogen-III + 4 H+ -> coproporphyrinogen III + 4 CO2 in the cytosol. Uroporphyrinogen-III carboxy-lyase, encoded by (Ecto_sp6_S_contig43_12217_1) or (Ecto_sp6_S_contig61_14930_1) or (Ecto_sp6_S_contig43_12220_1) or (Ecto_sp6_S_contig43_12204_1).
- 2 S-adenosyl-L-methionine + coproporphyrinogen III -> protoporphyrinogen IX + 2 CO2 + 2 L-methionine + 2 5'-deoxyadenosine in the cytosol. coproporphyrinogen-III:S-adenosyl-L-methionine, encoded by Ecto_sp6_S_contig120_2230_1.

Genes: Ecto_sp6_S_contig120_2230_1, Ecto_sp6_S_contig202_6368_1, Ecto_sp6_S_contig177_5080_1, Ecto_sp6_S_contig39_11048_1, Ecto_sp6_S_contig45_12477_1, Ecto_sp6_S_contig45_12475_1, Ecto_sp6_S_contig170_4996_1, Ecto_sp6_S_contig29_8557_1, Ecto_sp6_S_contig202_6370_1, Ecto_sp6_S_contig19_5586_1, Ecto_sp6_S_contig45_12476_1, Ecto_sp6_S_contig43_12217_1, Ecto_sp6_S_contig61_14930_1, Ecto_sp6_S_contig43_12220_1, Ecto_sp6_S_contig43_12204_1